Omega-3 fatty acid metabolism in Homo sapiens
Subsystem of blankName (QuantitativeBiology/ai-hackathon-humangem), a genome-scale metabolic model of Homo sapiens. It holds 74 reactions and 52 genes.

- H+ + linolenoyl-CoA + NADPH + O2 => (6Z,9Z,12Z,15Z)-octadecatetraenoyl-CoA + 2 H2O + NADP+ in the cytosol. MAR02472 (EC 1.14.19.-), encoded by FADS2 or FADS1 or FADS3.
- (6Z,9Z,12Z,15Z)-octadecatetraenoyl-CoA + H+ + malonyl-CoA => 3-keto-eicosa-8,11,14,17-all-cis-tetraenoyl-CoA + CO2 + CoA in the cytosol. MAR02475 (EC 2.3.1.199), encoded by ELOVL5 or ELOVL1 or ELOVL4 or ELOVL3 or ELOVL7 or ELOVL6 or ELOVL2. PMID 10970790, 10970790. MetaNetX MNXR103792.
- 3-keto-eicosa-8,11,14,17-all-cis-tetraenoyl-CoA + H+ + NADPH => 3(S)-hydroxy-all-cis-8,11,14,17-eicosatetraenoyl-CoA + NADP+ in the cytosol. MAR02478 (EC 1.1.1.330), encoded by HSD17B12. PMID 10970790, 10970790. MetaNetX MNXR103794.
- 3(S)-hydroxy-all-cis-8,11,14,17-eicosatetraenoyl-CoA => eicosa-(2E,8Z,11Z,14Z,17Z)-pentaenoyl-CoA + H2O in the cytosol. MAR02480 (EC 4.2.1.134), encoded by HACD3 or HIGD2A or HACD1 or HACD4 or HACD2. PMID 10970790, 10970790. MetaNetX MNXR103795.
- eicosa-(2E,8Z,11Z,14Z,17Z)-pentaenoyl-CoA + H+ + NADPH => (8Z,11Z,14Z,17Z)-eicosatetraenoyl-CoA + NADP+ in the cytosol. MAR02482 (EC 1.3.1.93), encoded by TECR or TECRL. PMID 10970790, 10970790. MetaNetX MNXR103790.
- (8Z,11Z,14Z,17Z)-eicosatetraenoyl-CoA + H+ + NADPH + O2 => (5Z,8Z,11Z,14Z,17Z)-eicosapentaenoyl-CoA + 2 H2O + NADP+ in the cytosol. MAR02484 (EC 1.14.19.-), encoded by FADS2 or FADS1 or FADS3.
- (5Z,8Z,11Z,14Z,17Z)-eicosapentaenoyl-CoA + H+ + malonyl-CoA => 3-oxo-docosa-7,10,13,16,19-all-cis-pentaenoyl-CoA + CO2 + CoA in the cytosol. MAR02486 (EC 2.3.1.199), encoded by ELOVL5 or ELOVL1 or ELOVL4 or ELOVL3 or ELOVL7 or ELOVL6 or ELOVL2. PMID 10970790, 10970790. MetaNetX MNXR103797.
- 3-oxo-docosa-7,10,13,16,19-all-cis-pentaenoyl-CoA + H+ + NADPH => 3(S)-hydroxy-docosa-7,10,13,16,19-all-cis-pentaenoyl-CoA + NADP+ in the cytosol. MAR02489 (EC 1.1.1.330), encoded by HSD17B12. PMID 10970790, 10970790. MetaNetX MNXR103798.
- 3(S)-hydroxy-docosa-7,10,13,16,19-all-cis-pentaenoyl-CoA => 2-trans-7,10,13,16,19-all-cis-docosahexaenoyl-CoA + H2O in the cytosol. MAR02491 (EC 4.2.1.134), encoded by HACD3 or HIGD2A or HACD1 or HACD4 or HACD2. PMID 10970790, 10970790. MetaNetX MNXR103799.
- 2-trans-7,10,13,16,19-all-cis-docosahexaenoyl-CoA + H+ + NADPH => (7Z,10Z,13Z,16Z,19Z)-docosapentaenoyl-CoA + NADP+ in the cytosol. MAR02493 (EC 1.3.1.93), encoded by TECR or TECRL. PMID 10970790, 10970790. MetaNetX MNXR103796.
- (7Z,10Z,13Z,16Z,19Z)-docosapentaenoyl-CoA + H+ + NADPH + O2 => (4Z,7Z,10Z,13Z,16Z,19Z)-docosahexaenoyl-CoA + 2 H2O + NADP+ in the cytosol. MAR02495, no gene assigned.
- (7Z,10Z,13Z,16Z,19Z)-docosapentaenoyl-CoA + H+ + malonyl-CoA => CO2 + CoA + 3-oxo-all-cis-6,9,12,15,18-tetracosapentaenoyl-CoA in the cytosol. MAR02497 (EC 2.3.1.199), encoded by ELOVL5 or ELOVL1 or ELOVL4 or ELOVL3 or ELOVL7 or ELOVL6 or ELOVL2. PMID 10970790, 10970790. MetaNetX MNXR103801.
- H+ + NADPH + 3-oxo-all-cis-6,9,12,15,18-tetracosapentaenoyl-CoA => 3(S)-hydroxy-tetracosa-9,12,15,18,21-all-cis-pentaenoyl-CoA + NADP+ in the cytosol. MAR02499 (EC 1.1.1.330), encoded by HSD17B12. PMID 10970790, 10970790. MetaNetX MNXR103802.
- 3(S)-hydroxy-tetracosa-9,12,15,18,21-all-cis-pentaenoyl-CoA => 2-trans-9,12,15,18,21-all-cis-tetracosahexaenoyl-CoA + H2O in the cytosol. MAR02501 (EC 4.2.1.134), encoded by HACD3 or HIGD2A or HACD1 or HACD4 or HACD2. PMID 10970790, 10970790. MetaNetX MNXR103803.
- 2-trans-9,12,15,18,21-all-cis-tetracosahexaenoyl-CoA + H+ + NADPH => (9Z,12Z,15Z,18Z,21Z)-tetracosapentaenoyl-CoA + NADP+ in the cytosol. MAR02503 (EC 1.3.1.93), encoded by TECR or TECRL. PMID 10970790, 10970790. MetaNetX MNXR103800.
- (9Z,12Z,15Z,18Z,21Z)-tetracosapentaenoyl-CoA + H+ + NADH + O2 => (6Z,9Z,12Z,15Z,18Z,21Z)-tetracosahexaenoyl-CoA + 2 H2O + NAD+ in the cytosol. MAR02505 (EC 1.14.19.3), encoded by FADS2 or FADS1 or FADS3.
- (8Z,11Z,14Z,17Z)-eicosatetraenoyl-CoA + H+ + malonyl-CoA => 3-oxo-docosa-10,13,16,19-all-cis-tetraenoyl-CoA + CO2 + CoA in the cytosol. MAR02515 (EC 2.3.1.199), encoded by ELOVL5 or ELOVL1 or ELOVL4 or ELOVL3 or ELOVL7 or ELOVL6 or ELOVL2. PMID 10970790, 10970790. MetaNetX MNXR103821.
- 3-oxo-docosa-10,13,16,19-all-cis-tetraenoyl-CoA + H+ + NADPH => 3(S)-hydroxy-docosa-10,13,16,19-all-cis-tetraenoyl-CoA + NADP+ in the cytosol. MAR02516 (EC 1.1.1.330), encoded by HSD17B12. PMID 10970790, 10970790. MetaNetX MNXR103822.
- 3(S)-hydroxy-docosa-10,13,16,19-all-cis-tetraenoyl-CoA => H2O + trans,cis,cis,cis,cis-2,10,13,16,19-docosapentaenoyl-CoA in the cytosol. MAR02518 (EC 4.2.1.134), encoded by HACD3 or HIGD2A or HACD1 or HACD4 or HACD2. PMID 10970790, 10970790. MetaNetX MNXR103823.
- H+ + NADPH + trans,cis,cis,cis,cis-2,10,13,16,19-docosapentaenoyl-CoA => 10,13,16,19-docosatetraenoyl-CoA + NADP+ in the cytosol. MAR02520 (EC 1.3.1.93), encoded by TECR or TECRL. PMID 10970790, 10970790. MetaNetX MNXR103820.
- 10,13,16,19-docosatetraenoyl-CoA + H+ + malonyl-CoA => 3-oxo-tetracosa-12,15,18,21-all-cis-tetraenoyl-CoA + CO2 + CoA in the cytosol. MAR02522 (EC 2.3.1.199), encoded by ELOVL5 or ELOVL1 or ELOVL4 or ELOVL3 or ELOVL7 or ELOVL6 or ELOVL2. PMID 10970790, 10970790. MetaNetX MNXR103825.
- 3-oxo-tetracosa-12,15,18,21-all-cis-tetraenoyl-CoA + H+ + NADPH => 3(S)-hydroxy-tetracosa-12,15,18,21-all-cis-tetraenoyl-CoA + NADP+ in the cytosol. MAR02524 (EC 1.1.1.330), encoded by HSD17B12. PMID 10970790, 10970790. MetaNetX MNXR103826.
- 3(S)-hydroxy-tetracosa-12,15,18,21-all-cis-tetraenoyl-CoA => H2O + trans,cis,cis,cis,cis-2,12,15,18,21-tetracosapentaenoyl-CoA in the cytosol. MAR02526 (EC 4.2.1.134), encoded by HACD3 or HIGD2A or HACD1 or HACD4 or HACD2. PMID 10970790, 10970790. MetaNetX MNXR103827.
- H+ + NADPH + trans,cis,cis,cis,cis-2,12,15,18,21-tetracosapentaenoyl-CoA => 12,15,18,21-tetracosatetraenoyl-CoA + NADP+ in the cytosol. MAR02528 (EC 1.3.1.93), encoded by TECR or TECRL. PMID 10970790, 10970790. MetaNetX MNXR103824.
- (6Z,9Z,12Z,15Z,18Z,21Z)-tetracosahexaenoyl-CoA + FAD => delta2-THA-CoA + FADH2 in the peroxisome. MAR02510 (EC 1.3.3.6), encoded by ACOX3 or ACOX1. PMID 11734209, 11734209.
- delta2-THA-CoA + H2O => 3-hydroxy-THA-CoA in the peroxisome. MAR02511 (EC 4.2.1.17), encoded by HADHA and EHHADH and ECI1 and ECI2. PMID 11734209, 11734209.
- 3-hydroxy-THA-CoA + NAD+ => 3-keto-THA-CoA + H+ + NADH in the peroxisome. MAR02512 (EC 1.1.1.35, 1.1.1.211), encoded by ACAA1 and EHHADH and HSD17B4. PMID 11734209, 11734209.
- 3-keto-THA-CoA + CoA => (4Z,7Z,10Z,13Z,16Z,19Z)-docosahexaenoyl-CoA + acetyl-CoA in the peroxisome. (4Z,7Z,10Z,13Z,16Z,19Z)-docosahexaenoyl-CoA:acetyl-CoA C-acyltransferase (EC 2.3.1.16), encoded by ACAA1 and MYO5B. PMID 11734209, 11734209. KEGG R07937.
- H+ + linolenoyl-CoA + malonyl-CoA => 3-oxoeicosa-cis,cis,cis-11,14,17-trienoyl-CoA + CO2 + CoA in the cytosol. MAR02530 (EC 2.3.1.199), encoded by ELOVL5 or ELOVL1 or ELOVL4 or ELOVL3 or ELOVL7 or ELOVL6 or ELOVL2. PMID 10970790, 10970790. MetaNetX MNXR103812.
- 3-oxoeicosa-cis,cis,cis-11,14,17-trienoyl-CoA + H+ + NADPH => (3S)-hydroxy-eicosa-cis,cis,cis-11,14,17-trienoyl-CoA + NADP+ in the cytosol. MAR02533 (EC 1.1.1.330), encoded by HSD17B12. PMID 10970790, 10970790. MetaNetX MNXR103813.
- (3S)-hydroxy-eicosa-cis,cis,cis-11,14,17-trienoyl-CoA => H2O + trans,cis,cis,cis-2,11,14,17-eicosatetraenoyl-CoA in the cytosol. MAR02535 (EC 4.2.1.134), encoded by HACD3 or HIGD2A or HACD1 or HACD4 or HACD2. PMID 10970790, 10970790. MetaNetX MNXR103814.
- H+ + NADPH + trans,cis,cis,cis-2,11,14,17-eicosatetraenoyl-CoA => (11Z,14Z,17Z)-eicosatrienoyl-CoA + NADP+ in the cytosol. MAR02537 (EC 1.3.1.93), encoded by TECR or TECRL. PMID 10970790, 10970790. MetaNetX MNXR103815.
- (11Z,14Z,17Z)-eicosatrienoyl-CoA + H+ + malonyl-CoA => 3-oxo-docosa-13,16,19-all-cis-trienoyl-CoA + CO2 + CoA in the cytosol. MAR02540 (EC 2.3.1.199), encoded by ELOVL5 or ELOVL1 or ELOVL4 or ELOVL3 or ELOVL7 or ELOVL6 or ELOVL2. PMID 10970790, 10970790. MetaNetX MNXR103821.
- 3-oxo-docosa-13,16,19-all-cis-trienoyl-CoA + H+ + NADPH => 3(S)-hydroxy-docosa-13,16,19-all-cis-trienoyl-CoA + NADP+ in the cytosol. MAR02541 (EC 1.1.1.330), encoded by HSD17B12. PMID 10970790, 10970790. MetaNetX MNXR103822.
- 3(S)-hydroxy-docosa-13,16,19-all-cis-trienoyl-CoA => H2O + trans,cis,cis,cis-2,13,16,19-docosatetraenoyl-CoA in the cytosol. MAR02542 (EC 4.2.1.134), encoded by HACD3 or HIGD2A or HACD1 or HACD4 or HACD2. PMID 10970790, 10970790. MetaNetX MNXR103823.
- H+ + NADPH + trans,cis,cis,cis-2,13,16,19-docosatetraenoyl-CoA => 13,16,19-docosatrienoyl-CoA + NADP+ in the cytosol. MAR02543 (EC 1.3.1.93), encoded by TECR or TECRL. PMID 10970790, 10970790. MetaNetX MNXR103820.
- EPA + O2 => 5(S)-HpEPE in the cytosol. MAR02544 (EC 1.13.11.34), encoded by ALOX5. PMID 10617998. MetaNetX MNXR103921.
- 5(S)-HEPE + H2O <=> 5(S)-HpEPE + 2 H+ in the cytosol. MAR02545, no gene assigned. PMID 6330066. MetaNetX MNXR103927.
- 5(S)-HpEPE <=> H2O + leukotriene A5 in the cytosol. MAR02549, no gene assigned. PMID 8847485. MetaNetX MNXR103922.
- H2O + leukotriene A5 => 5,12-dihydroxy-(6E)-LTB5 in the cytosol. MAR02550, no gene assigned. PMID 8847485. MetaNetX MNXR103926.
- H2O + leukotriene A5 <=> leukotriene B5 in the cytosol. MAR02551 (EC 3.3.2.6), encoded by LTA4H. PMID 6330066, 6096400. MetaNetX MNXR103925.
- H+ + leukotriene B5 + NADPH + O2 => 20-hydroxy-LTB5 + H2O + NADP+ in the cytosol. MAR02553 (EC 1.14.13.30), encoded by CYP4F11 or CYP4F22 or CYP4F2 or CYP4F8 or CYP4F3. PMID 8847485. MetaNetX MNXR103937.
- GSH + leukotriene A5 <=> leukotriene C5 in the cytosol. MAR02552 (EC 4.4.1.20), encoded by LTC4S. PMID 6096400, 6330066. MetaNetX MNXR103929.
- H2O + leukotriene C5 <=> glutamate + leukotriene D5 in the cytosol. MAR02556 (EC 2.3.2.2), encoded by GGT5 or GGT1 or GGTLC2 or GGT7 or GGT6 or GGTLC3. PMID 6096400, 6330066. MetaNetX MNXR103928.
- 5(S)-HEPE + NADP+ <=> 5-oxo-EPE + H+ + NADPH in the cytosol. MAR02546 (EC 1.1.1.184), encoded by DHRS4 or CBR1 or CBR3. PMID 8847485. MetaNetX MNXR103935.
- 5(S)-HEPE + NADP+ <=> 5-oxo-EPE + H+ + NADPH in the peroxisome. MAR02548 (EC 1.1.1.184), encoded by DHRS4 or CBR1 or CBR3. PMID 8847485. MetaNetX MNXR103935.
- H+ + leukotriene B5 + NADPH + O2 => 20-hydroxy-LTB5 + H2O + NADP+ in the endoplasmic reticulum. MAR02555 (EC 1.14.13.30), encoded by CYP4F11 or CYP4F22 or CYP4F2 or CYP4F8 or CYP4F3. PMID 8847485. MetaNetX MNXR103937.
- EPA + O2 => 15(R)-HpEPE in the cytosol. MAR02557 (EC 1.14.99.1), encoded by PTGS2 or PTGS1. PMID 11034610. MetaNetX MNXR103923.
- 15(R)-HpEPE => 15(S)-HpEPE in the cytosol. MAR02558, no gene assigned.
- 15(S)-HEPE + H2O <=> 15(S)-HpEPE + 2 H+ in the cytosol. MAR02559, no gene assigned. PMID 11034610. MetaNetX MNXR103924.
- 15(R)-HEPE + H2O <=> 15(R)-HpEPE + 2 H+ in the cytosol. MAR02560, no gene assigned.
- 15(R)-HEPE + O2 => 5(S),6(S)-epoxy-15(R)-HEPE + H2O in the cytosol. MAR02561 (EC 1.13.11.34), encoded by ALOX5. MetaNetX MNXR103931.
- 5(S),6(S)-epoxy-15(R)-HEPE + H2O => 15-epi-lipoxin B5 in the cytosol. MAR02562 (EC 3.3.2.9, 3.3.2.10), encoded by EPHX2 or EPHX1. PMID 11034610. MetaNetX MNXR103933.
- 5(S),6(S)-epoxy-15(R)-HEPE + H2O => 15-epi-lipoxin A5 in the cytosol. MAR02563 (EC 3.3.2.9, 3.3.2.10), encoded by EPHX2 or EPHX1. PMID 11034610. MetaNetX MNXR103934.
- EPA + O2 => 5(S)-HpEPE in the nucleus. MAR02565 (EC 1.13.11.34), encoded by ALOX5. PMID 10617998. MetaNetX MNXR103921.
- EPA + O2 => 15(R)-HpEPE in the nucleus. MAR02566 (EC 1.14.99.1), encoded by PTGS2 or PTGS1. PMID 11034610. MetaNetX MNXR103923.
- 15(R)-HEPE + H2O <=> 15(R)-HpEPE + 2 H+ in the nucleus. MAR02567, no gene assigned.
- 15(R)-HEPE + O2 => 5(S),6(S)-epoxy-15(R)-HEPE + H2O in the nucleus. MAR02568 (EC 1.13.11.34), encoded by ALOX5. PMID 11034610. MetaNetX MNXR103931.
- EPA + O2 => 15(R)-HpEPE in the endoplasmic reticulum. MAR02570 (EC 1.14.99.1), encoded by PTGS2 or PTGS1. PMID 11034610. MetaNetX MNXR103923.
- 15(R)-HEPE + H2O <=> 15(R)-HpEPE + 2 H+ in the endoplasmic reticulum. MAR02571, no gene assigned.
- 15(R)-HEPE + O2 => 5(S),6(S)-epoxy-15(R)-HEPE + H2O in the endoplasmic reticulum. MAR02572 (EC 1.13.11.34), encoded by ALOX5. PMID 11034610. MetaNetX MNXR103931.
- 5(S),6(S)-epoxy-15(R)-HEPE + H2O => 15-epi-lipoxin A5 in the endoplasmic reticulum. MAR02573 (EC 3.3.2.9, 3.3.2.10), encoded by EPHX2 or EPHX1. PMID 11034610. MetaNetX MNXR103934.
- 5(S),6(S)-epoxy-15(R)-HEPE + H2O => 15-epi-lipoxin B5 in the endoplasmic reticulum. MAR02574 (EC 3.3.2.9, 3.3.2.10), encoded by EPHX2 or EPHX1. PMID 11034610. MetaNetX MNXR103933.
- EPA + O2 => 15(R)-HpEPE in the peroxisome. MAR02576 (EC 1.14.99.1), encoded by PTGS2 or PTGS1. PMID 11034610. MetaNetX MNXR103923.
- 15(R)-HEPE + H2O <=> 15(R)-HpEPE + 2 H+ in the peroxisome. MAR02577, no gene assigned.
- 15(R)-HEPE + O2 => 5(S),6(S)-epoxy-15(R)-HEPE + H2O in the peroxisome. MAR02578 (EC 1.13.11.34), encoded by ALOX5. MetaNetX MNXR103931.
- 5(S),6(S)-epoxy-15(R)-HEPE + H2O => 15-epi-lipoxin A5 in the peroxisome. MAR02579 (EC 3.3.2.9, 3.3.2.10), encoded by EPHX2 or EPHX1. PMID 11034610. MetaNetX MNXR103934.
- 5(S),6(S)-epoxy-15(R)-HEPE + H2O => 15-epi-lipoxin B5 in the peroxisome. MAR02580 (EC 3.3.2.9, 3.3.2.10), encoded by EPHX2 or EPHX1. PMID 11034610. MetaNetX MNXR103933.
- EPA + H+ + NADPH + 2 O2 => H2O + NADP+ + PGH3 in the cytosol. MAR02581 (EC 1.14.99.1), encoded by PTGS2 or PTGS1 or TBCB.
- PGH3 <=> prostaglandin E3 in the cytosol. MAR02583 (EC 5.3.99.3), encoded by PTGES3 or PTGES2 or PTGES. PMID 12234478. MetaNetX MNXR103930.
- EPA + H+ + NADPH + 2 O2 => H2O + NADP+ + PGH3 in the nucleus. MAR02582 (EC 1.14.99.1), encoded by PTGS2 or PTGS1 or TBCB.
- PGH3 <=> prostaglandin E3 in the nucleus. MAR02584 (EC 5.3.99.3), encoded by PTGES3 or PTGES2 or PTGES. PMID 12234478. MetaNetX MNXR103930.
- (18R)-HEPE + O2 => 5,6-epoxy,(18R)-HEPE + H2O in the cytosol. MAR02586 (EC 1.13.11.34), encoded by ALOX5. PMID 11034610. MetaNetX MNXR103936.
- 5,12,18R-TriHEPE <=> 5,6-epoxy,(18R)-HEPE + H2O in the cytosol. MAR02587, no gene assigned. PMID 11034610. MetaNetX MNXR103932.